One subsystem of 2702.522 (emmamglass/bacterialvaginosis_interactions), a genome-scale metabolic model of Gardnerella vaginalis: 65 reactions.
The model file names no subsystems; reactions are grouped by the subsystem or pathway that their identifiers have in BiGG, VMH, KEGG or MetaCyc, so a group may be only a fragment of its pathway.

1. electrogenic potassium:proton antiport
   2 H+ [extracellular] + K+ [extracellular] <-> K+ [cytosol] + 2 H+ [cytosol]

2. Dipeptide transport (met-ala)
   L-met-L-ala [extracellular] <-> L-met-L-ala [cytosol]

3. UDP-N-acetyl-D-glucosamine transport via diffusion (extracellular to periplasm)
   UDP-N-acetylglucosamine [extracellular] <-> UDP-N-acetylglucosamine [cytosol]

4. Acyl-[acyl-carrier-protein] transporter, mitochondrial
   hexadecanoyl-acp [extracellular] <-> hexadecanoyl-acp [cytosol]

5. 3-methyl-2-oxobutanoate transport, diffusion, mitochondrial
   3-Methyl-2-oxobutanoate [extracellular] <-> 3-Methyl-2-oxobutanoate [cytosol]

6. Dipeptide transport (ala-his)
   L-ala-L-his [extracellular] <-> L-ala-L-his [cytosol]

7. Fructoselysine transport via proton symport (periplasm)
   fructoselysine [extracellular] + H+ [extracellular] <-> fructoselysine [cytosol] + H+ [cytosol]

8. Co(III) Reductase: S. oneidensis
   methymenaquinol 7 [extracellular] + 2 Co3+ [extracellular] <-> methylmenaquinone 7 [cytosol] + 2 H+ [cytosol] + 2 Co2+ [cytosol]

9. cobalt (Co+2) transport via diffusion (extracellular to periplasm)
   Co2+ [extracellular] <-> Co2+ [cytosol]

10. Fe (III) Reductase (methylmenaquinone 7: 2H per 2 e-)
   2 fe3 [extracellular] + methymenaquinol 7 [extracellular] <-> 2 Fe2+ [cytosol] + 2 H+ [cytosol] + methylmenaquinone 7 [cytosol]

11. Sulfite Reductase (methylmenaquinone)
   Sulfite [extracellular] + 3 methymenaquinol 7 [extracellular] <-> 3 H2O [cytosol] + H2S [cytosol] + 3 methylmenaquinone 7 [cytosol]

12. Tetrathionate Reductase
   Tetrathionate [extracellular] + methymenaquinol 7 [extracellular] <-> 2 H2S2O3 [cytosol] + methylmenaquinone 7 [cytosol]

13. 3-Methyl-2-oxopentanoate transport, diffusion, mitochondrial
   3MOP [extracellular] <-> 3MOP [cytosol]

14. farnesyl diphosphate transport (mitochondrial)
   Farnesyldiphosphate [extracellular] <-> Farnesyldiphosphate [cytosol]

15. Intracellular_FADH2_transport
   FADH2 [extracellular] <-> FADH2 [cytosol]

16. JM_Cre_733
   Oxaloacetate [extracellular] + Citrate [extracellular] + H+ [extracellular] <-> Citrate [cytosol] + Oxaloacetate [cytosol] + H+ [cytosol]

17. malate/oxaloacetate shuttle
   L-Malate [extracellular] + Oxaloacetate [extracellular] <-> Oxaloacetate [cytosol] + L-Malate [cytosol]

18. Transport of dethiobiotin, mitochondrial
   Dethiobiotin [extracellular] <-> Dethiobiotin [cytosol]

19. calcium transport in/out via proton antiporter, EC 2.A.19.-.-
   Ca2+ [extracellular] + H+ [extracellular] <-> Ca2+ [cytosol] + H+ [cytosol]

20. manganese transport in via proton symport, EC 2.A.55.-.-
   Mn2+ [extracellular] + H+ [extracellular] <-> Mn2+ [cytosol] + H+ [cytosol]

21. LalaDgluMdapDala (pentapeptide) transport via diffusion (extracellular to periplasm)
   L-alanine-D-glutamate-meso-2,6-diaminoheptanedioate-D-alanine [extracellular] <-> L-alanine-D-glutamate-meso-2,6-diaminoheptanedioate-D-alanine [cytosol]

22. dAMP transport via diffusion (extracellular to periplasm)
   dAMP [extracellular] <-> dAMP [cytosol]

23. Quinolinate reversible mitochondrial transport
   Quinolinate [extracellular] <-> Quinolinate [cytosol]

24. Thiamine Diphosphate Transport (Plastidial Membrane)
   TPP [extracellular] <-> TPP [cytosol]

25. Dipeptide transport (ala-leu)
   L-ala-L-leu [extracellular] <-> L-ala-L-leu [cytosol]

26. sphinganine 1-phosphate endoplasmic reticular transport
   Sphinganine 1-phosphate [extracellular] <-> Sphinganine 1-phosphate [cytosol]

27. magnesium transport in/out via permease (no H+), EC 1.A.35.-.-
   Mg [extracellular] <-> Mg [cytosol]

28. catechol transport via diffusion ( periplasm)
   Catechol [extracellular] <-> Catechol [cytosol]

29. -
   Malonyl-CoA [extracellular] <-> Malonyl-CoA [cytosol]

30. Trans-Rxnavi-26524.Ce.Brachyexp.Cpd0-1133_Cpd0-1133
   Celloheptaose [extracellular] + H+ [extracellular] <-> Celloheptaose [cytosol] + H+ [cytosol]

31. 5-Methyltetrahydrofolate mitochondrial transport via diffusion
   5-Methyltetrahydrofolate [extracellular] <-> 5-Methyltetrahydrofolate [cytosol]

32. L-Prolinylglycine transport via diffusion (extracellular to periplasm)
   L-Prolinylglycine [extracellular] <-> L-Prolinylglycine [cytosol]

33. TRANS-RXN0-480.cp
   Selenocysteine [extracellular] <-> Selenocysteine [cytosol]

34. Light_rxn_1
   2 NADPH [cytosol] + O2 [cytosol] + 14 H+ [cytosol] -> 2 H2O [extracellular] + 2 NADP [cytosol] + 12 H+ [extracellular]

35. D-alanyl-D-alanine (DalaDala) transport via diffusion (extracellular to periplasm)
   Ala-Ala [extracellular] <-> Ala-Ala [cytosol]

36. fatty acid peroxisomal transport
   tetracosanoate [extracellular] <-> tetracosanoate [cytosol]

37. TRANS-RXN0-479.cp
   Selenite [extracellular] + H2O [extracellular] + ATP [cytosol] <-> ADP [cytosol] + Phosphate [cytosol] + H+ [cytosol] + Selenite [cytosol]

38. Acyl-[acyl-carrier-protein] transporter, mitochondrial
   Acetyl-ACP [extracellular] <-> Acetyl-ACP [cytosol]

39. fatty acid peroxisomal transport via ABC system
   Tetradecenoyl-CoA [extracellular] + H2O [extracellular] + ATP [cytosol] <-> Tetradecenoyl-CoA [cytosol] + ADP [cytosol] + Phosphate [cytosol] + H+ [cytosol]

40. Chloride/Proton Antiport
   2 Cl- [extracellular] + H+ [extracellular] <-> H+ [cytosol] + 2 Cl- [cytosol]

41. TRANS-RXN0-478.cp
   Selenate [extracellular] + H2O [extracellular] + ATP [cytosol] <-> ADP [cytosol] + Phosphate [cytosol] + H+ [cytosol] + Selenate [cytosol]

42. all-trans-Octaprenyl diphosphate
   Farnesylfarnesylgeraniol [extracellular] <-> Farnesylfarnesylgeraniol [cytosol]

43. Dipeptide transport (ala-gln)
   L-ala-L-gln [extracellular] <-> L-ala-L-gln [cytosol]

44. sulfite transport via diffusion (extracellular to periplasm)
   Sulfite [extracellular] <-> Sulfite [cytosol]

45. squalene endoplamic reticular transport
   Supraene [extracellular] <-> Supraene [cytosol]

46. glycerophoglycerol transport via diffusion (extracellular to periplasm)
   Glycerophosphoglycerol [extracellular] <-> Glycerophosphoglycerol [cytosol]

47. aspartate-glutamate peroxisomal shuttle
   L-Glutamate [extracellular] + L-Aspartate [extracellular] <-> L-Glutamate [cytosol] + L-Aspartate [cytosol]

48. -
   L-Glutamate [extracellular] + L-Proline [extracellular] <-> L-Glutamate [cytosol] + L-Proline [cytosol]

49. Nitrogen exchange, diffusion
   N2 [extracellular] <-> N2 [cytosol]

50. Cotransport of L-phenylalanine and H+
   2 L-Phenylalanine [extracellular] + 2 H+ [extracellular] <-> 2 L-Phenylalanine [cytosol] + 2 H+ [cytosol]

51. Trans-Rxnbwi-115637.Ce.Maizeexp.Thr_Thr
   H+ [extracellular] + L-Threonine [extracellular] <-> H+ [cytosol] + L-Threonine [cytosol]

52. Cotransport of L-serine and H+
   2 L-Serine [extracellular] + 2 H+ [extracellular] <-> 2 L-Serine [cytosol] + 2 H+ [cytosol]

53. Cotransport of L-cysteine and H+
   2 H+ [extracellular] + 2 L-Cysteine [extracellular] <-> 2 H+ [cytosol] + 2 L-Cysteine [cytosol]

54. tryptophan uptake
   L-Tryptophan [extracellular] <-> L-Tryptophan [cytosol]

55. Cotransport of L-leucine and H+
   2 H+ [extracellular] + 2 L-Leucine [extracellular] <-> 2 H+ [cytosol] + 2 L-Leucine [cytosol]

56. L-Valine Transport In Via Sodium Symport
   L-Valine [extracellular] + Na+ [extracellular] <-> L-Valine [cytosol] + Na+ [cytosol]

57. L-Lysine Transport Out Via Proton Antiport Reversible
   L-Lysine [extracellular] + H+ [extracellular] <-> L-Lysine [cytosol] + H+ [cytosol]

58. Cotransport of L-alanine and H+
   2 L-Alanine [extracellular] + 2 H+ [extracellular] <-> 2 L-Alanine [cytosol] + 2 H+ [cytosol]

59. Cotransport of L-methionine and H+
   2 L-Methionine [extracellular] + 2 H+ [extracellular] <-> 2 L-Methionine [cytosol] + 2 H+ [cytosol]

60. sodium independent glutamine/arginine exchange
   L-Arginine [extracellular] + L-Glutamine [extracellular] <-> L-Arginine [cytosol] + L-Glutamine [cytosol]

61. Cotransport of L-glycine and H+
   2 Glycine [extracellular] + 2 H+ [extracellular] <-> 2 Glycine [cytosol] + 2 H+ [cytosol]

62. Cotransport of L-histidine and H+
   2 H+ [extracellular] + 2 L-Histidine [extracellular] <-> 2 H+ [cytosol] + 2 L-Histidine [cytosol]

63. L-Isoleucine Transport In Via Sodium Symport
   L-Isoleucine [extracellular] + Na+ [extracellular] <-> L-Isoleucine [cytosol] + Na+ [cytosol]

64. Trans-Rxnbwi-115637.Ce.Maizeexp.Tyr_Tyr, EC 2.A.3.1.-
   L-Tyrosine [extracellular] + H+ [extracellular] <-> H+ [cytosol] + L-Tyrosine [cytosol]

65. Trans-Rxnbwi-115362.Ce.Maizeexp.Asn_Asn
   L-Asparagine [extracellular] <-> L-Asparagine [cytosol]

Subsystem: Transport